C_difficile_630 (cumbof/muODE): L-lysine degradation X
Organism: an organism or community that the file does not name
9 reactions and 7 genes.

1. L-lysine carboxy-lyase (cadaverine-forming), EC 4.1.1.18
   H+ + L-Lysine → CO2 + Cadaverine  (cytosol)
   KEGG R00462; MetaNetX MNXR101256

2. 3-aminopropanal:NAD+ oxidoreductase, EC 1.2.1.3
   2 H+ + NADH + beta-Alanine ⇌ H2O + NAD + 3-Aminopropanal  (cytosol)
   Genes: NC_009089_1_2292 or NC_009089_1_3079 or NC_009089_1_347 or NC_009089_1_594
   KEGG R00904; MetaNetX MNXR95748

3. putrescine:2-oxoglutarate aminotransferase, EC 2.6.1.82
   2-Oxoglutarate + Putrescine → L-Glutamate + 4-Aminobutanal  (cytosol)
   Genes: NC_009089_1_2109 or NC_009089_1_2242
   KEGG R01155; MetaNetX MNXR103337

4. 5-Aminopentanoate:2-oxoglutarate aminotransferase, EC 2.6.1.48
   2-Oxoglutarate + 5-Aminopentanoate ⇌ L-Glutamate + 5-Oxopentanoate  (cytosol)
   Genes: NC_009089_1_2109 or NC_009089_1_2242
   KEGG R02274; MetaNetX MNXR95904

5. glutarate-semialdehyde:NAD+ oxidoreductase, EC 1.2.1.20
   H2O + NAD + 5-Oxopentanoate ⇌ 2 H+ + NADH + Glutarate  (cytosol)
   Genes: NC_009089_1_594
   KEGG R02401; MetaNetX MNXR102248

6. 4-aminobutanal:NAD+ 1-oxidoreductase, EC 1.2.1.3
   H2O + NAD + 4-Aminobutanal → 2 H+ + NADH + GABA  (cytosol)
   Genes: NC_009089_1_2292 or NC_009089_1_3079 or NC_009089_1_347 or NC_009089_1_594
   KEGG R02549; MetaNetX MNXR95191

7. rxn05118, EC 2.6.1.82
   4-Aminobutanal ⇌ H2O + 1-Pyrroline  (cytosol)
   Genes: NC_009089_1_2109 or NC_009089_1_2242
   KEGG R07408; MetaNetX MNXR103470

8. 1-pyrroline dehydrogenase, EC 1.2.1.19
   2 H2O + NAD + 1-Pyrroline → 2 H+ + NADH + GABA  (cytosol)
   Genes: NC_009089_1_594
   MetaNetX MNXR114986

9. succinyl-CoA:3-hydroxy-3-methylglutarate CoA-transferase, EC 2.8.3.13
   Succinyl-CoA + Meglutol ⇌ Succinate + HMG-CoA  (cytosol)
   Genes: NC_009089_1_815
   KEGG R02084; MetaNetX MNXR107306